EMBL GEMs Megamonas funiformis YIT 11815: Anaplerotic Reactions
Organism: Megamonas funiformis YIT 11815
3 reactions and 3 genes.
The model file names no subsystems; reactions are grouped by the subsystem or pathway that their identifiers have in BiGG, VMH, KEGG or MetaCyc, so a group may be only a fragment of its pathway.

1. Inorganic diphosphatase, EC 3.6.1.1
   H2O + Diphosphate -> H+ + 2 Phosphate  (cytosol)
   Genes: WP_008537287.1 or WP_008538405.1

2. Inorganic triphosphatase, EC 3.6.1.25
   H2O + Inorganic triphosphate -> H+ + Phosphate + Diphosphate  (cytosol)
   Genes: WP_008537287.1

3. Phosphoenolpyruvate carboxykinase, EC 4.1.1.49
   ATP + Oxaloacetate -> ADP + CO2 + Phosphoenolpyruvate  (cytosol)
   Genes: WP_008537720.1